D-glucarate degradation I in an organism or community that the file does not name
Subsystem of ec042 (PaulineGHG/aucomana), a genome-scale metabolic model of an organism or community that the file does not name. It holds 4 reactions and 8 genes.

1. glucarate dehydratase-related protein
   D-glucarate => H2O + 5-dehydro-4-deoxy-D-glucarate  (cytosol)
   Genes: (EC042_2985) or (EC042_2986)

2. 2-dehydro-3-deoxyglucarate aldolase
   5-dehydro-4-deoxy-D-glucarate <=> pyruvate + tartronate semialdehyde  (cytosol)
   Genes: (EC042_2489) or (EC042_3416)

3. 2-hydroxy-3-oxopropionate reductase
   tartronate semialdehyde + NAD(P)H + H+ => D-glycerate + NAD(P)+  (cytosol)
   Genes: (EC042_0553) or (EC042_3415)

4. glycerate kinase 2
   D-glycerate + ATP => H+ + 2-phospho-D-glycerate + ADP  (cytosol)
   Genes: (EC042_3414) or (EC042_0557)